MetaCyc:L-glutamate biosynthesis V in Arabidopsis thaliana
Subsystem of Model Exported from COBRA Toolbox (emilpaulitz/PCM), a genome-scale metabolic model of Arabidopsis thaliana. It holds 3 reactions and 3 genes.

1. L-glutamate:ferredoxin oxidoreductase (transaminating) (R00021_EXP_1), EC 1.4.7.1
   alpha-Ketoglutarate, 2-Oxoglutarate + Glutamine + 2 H+, proton + 2 Reduced ferredoxin + 0.360406 prot_Q9T0P4 => 2 Glutamate + 2 Oxidized ferredoxin  (chloroplast)
   Genes: GLU2 [At2g41220]

2. L-glutamate:ferredoxin oxidoreductase (transaminating) (R00021_EXP_2), EC 1.4.7.1
   alpha-Ketoglutarate, 2-Oxoglutarate + Glutamine + 2 H+, proton + 2 Reduced ferredoxin + 0.358378 prot_Q9ZNZ7 => 2 Glutamate + 2 Oxidized ferredoxin  (chloroplast)
   Genes: GLU1 [At5g04140]

3. L-glutamate:ferredoxin oxidoreductase (transaminating) (R00021_EXP_3), EC 1.4.7.1
   alpha-Ketoglutarate, 2-Oxoglutarate + Glutamine + 2 H+, proton + 2 Reduced ferredoxin + 0.490468 prot_Q9LV03 => 2 Glutamate + 2 Oxidized ferredoxin  (chloroplast)
   Genes: GLT1 [At5g53460]